A KEGG organism pathway
Organism: Mycobacterium marinum M (Prokaryotes > Bacteria > Actinomycetota > Mycobacterium) (part 1 of 3)
Projected from a reference pathway through KEGG orthologs, so not all of it need apply to this organism.

## Reaction sequence 1
1) Pyruvate <=> (S)-2-Acetolactate. (S)-2-Acetolactate + CO2 <=> 2 Pyruvate (R00226, EC 2.2.1.6). Catalysed by acetolactate synthase I/II/III large subunit: ilvB1_1 (MMAR_1508), ilvB1 (MMAR_1710), ilvB1_3 (MMAR_2332), ilvB1_2 (MMAR_3281), ilvX (MMAR_4997); acetolactate synthase I/III small subunit: ilvN (MMAR_1711).
2) (S)-2-Acetolactate <=> 3-Hydroxy-3-methyl-2-oxobutanoic acid (R05071, EC 1.1.1.86). Catalysed by ketol-acid reductoisomerase: ilvC (MMAR_1712).
3) 3-Hydroxy-3-methyl-2-oxobutanoic acid <=> (R)-2,3-Dihydroxy-3-methylbutanoate. (R)-2,3-Dihydroxy-3-methylbutanoate + NADP+ <=> 3-Hydroxy-3-methyl-2-oxobutanoic acid + NADPH + H+ (R04440, EC 1.1.1.86). Catalysed by ketol-acid reductoisomerase: ilvC.
* Alternative to steps 2-3: (S)-2-Acetolactate => (R)-2,3-Dihydroxy-3-methylbutanoate. (R)-2,3-Dihydroxy-3-methylbutanoate + NADP+ <=> (S)-2-Acetolactate + NADPH + H+ (R04439, EC 1.1.1.86). Catalysed by ketol-acid reductoisomerase: ilvC.
4) (R)-2,3-Dihydroxy-3-methylbutanoate <=> 3-Methyl-2-oxobutanoic acid. (R)-2,3-Dihydroxy-3-methylbutanoate <=> 3-Methyl-2-oxobutanoic acid + H2O (R04441, EC 4.2.1.9). Catalysed by dihydroxy-acid dehydratase: ilvD (MMAR_0432).
5) 3-Methyl-2-oxobutanoic acid <=> L-Valine. L-Valine + 2-Oxoglutarate <=> 3-Methyl-2-oxobutanoic acid + L-Glutamate (R01214, EC 2.6.1.42). Catalysed by branched-chain amino acid aminotransferase: ilvE (MMAR_3255).
6) New starting compound: 2-Oxobutanoate <=> (S)-2-Aceto-2-hydroxybutanoate. Pyruvate + 2-Oxobutanoate <=> (S)-2-Aceto-2-hydroxybutanoate + CO2 (R08648, EC 2.2.1.6). Catalysed by acetolactate synthase I/II/III large subunit: ilvB1_1, ilvB1, ilvB1_3, ilvB1_2, ilvX; acetolactate synthase I/III small subunit: ilvN.
7) (S)-2-Aceto-2-hydroxybutanoate <=> (R)-3-Hydroxy-3-methyl-2-oxopentanoate (R05069, EC 1.1.1.86). Catalysed by ketol-acid reductoisomerase: ilvC.
8) (R)-3-Hydroxy-3-methyl-2-oxopentanoate <=> (R)-2,3-Dihydroxy-3-methylpentanoate. (R)-2,3-Dihydroxy-3-methylpentanoate + NADP+ <=> (R)-3-Hydroxy-3-methyl-2-oxopentanoate + NADPH + H+ (R05068, EC 1.1.1.86). Catalysed by ketol-acid reductoisomerase: ilvC.
9) (R)-2,3-Dihydroxy-3-methylpentanoate <=> (S)-3-Methyl-2-oxopentanoic acid. (R)-2,3-Dihydroxy-3-methylpentanoate <=> (S)-3-Methyl-2-oxopentanoic acid + H2O (R05070, EC 4.2.1.9). Catalysed by dihydroxy-acid dehydratase: ilvD.
10) (S)-3-Methyl-2-oxopentanoic acid <=> L-Isoleucine. L-Isoleucine + 2-Oxoglutarate <=> (S)-3-Methyl-2-oxopentanoic acid + L-Glutamate (R02199, EC 2.6.1.42). Catalysed by branched-chain amino acid aminotransferase: ilvE.

## Reaction sequence 2
1) 5-Phospho-alpha-D-ribose 1-diphosphate <=> 1-(5-Phospho-D-ribosyl)-ATP. 1-(5-Phospho-D-ribosyl)-ATP + Diphosphate <=> ATP + 5-Phospho-alpha-D-ribose 1-diphosphate (R01071, EC 2.4.2.17). Catalysed by ATP phosphoribosyltransferase: hisG (MMAR_3103).
2) 1-(5-Phospho-D-ribosyl)-ATP <=> Phosphoribosyl-AMP. 1-(5-Phospho-D-ribosyl)-ATP + H2O <=> Phosphoribosyl-AMP + Diphosphate (R04035, EC 3.6.1.31). Catalysed by phosphoribosyl-ATP pyrophosphohydrolase: hisE (MMAR_3104).
3) Phosphoribosyl-AMP <=> 5-(5-Phospho-D-ribosylaminoformimino)-1-(5-phosphoribosyl)-imidazole-4-carboxamide. Phosphoribosyl-AMP + H2O <=> 5-(5-Phospho-D-ribosylaminoformimino)-1-(5-phosphoribosyl)-imidazole-4-carboxamide (R04037, EC 3.5.4.19). Catalysed by phosphoribosyl-AMP cyclohydrolase: hisI (MMAR_2402).
4) 5-(5-Phospho-D-ribosylaminoformimino)-1-(5-phosphoribosyl)-imidazole-4-carboxamide <=> N-(5'-Phospho-D-1'-ribulosylformimino)-5-amino-1-(5''-phospho-D-ribosyl)-4-imidazolecarboxamide (R04640, EC 5.3.1.16). Catalysed by phosphoribosyl isomerase A: hisA (MMAR_2399).
5) N-(5'-Phospho-D-1'-ribulosylformimino)-5-amino-1-(5''-phospho-D-ribosyl)-4-imidazolecarboxamide <=> D-erythro-1-(Imidazol-4-yl)glycerol 3-phosphate. N-(5'-Phospho-D-1'-ribulosylformimino)-5-amino-1-(5''-phospho-D-ribosyl)-4-imidazolecarboxamide + L-Glutamine <=> D-erythro-1-(Imidazol-4-yl)glycerol 3-phosphate + 1-(5'-Phosphoribosyl)-5-amino-4-imidazolecarboxamide + L-Glutamate (R04558, EC 4.3.2.10). Catalysed by imidazole glycerol-phosphate synthase subunit HisF: hisF (MMAR_2401); imidazole glycerol-phosphate synthase subunit HisH: hisH (MMAR_2398).
6) D-erythro-1-(Imidazol-4-yl)glycerol 3-phosphate <=> 3-(Imidazol-4-yl)-2-oxopropyl phosphate. D-erythro-1-(Imidazol-4-yl)glycerol 3-phosphate <=> 3-(Imidazol-4-yl)-2-oxopropyl phosphate + H2O (R03457, EC 4.2.1.19). Catalysed by imidazoleglycerol-phosphate dehydratase: hisB (MMAR_2397).
7) 3-(Imidazol-4-yl)-2-oxopropyl phosphate <=> L-Histidinol phosphate. L-Histidinol phosphate + 2-Oxoglutarate <=> 3-(Imidazol-4-yl)-2-oxopropyl phosphate + L-Glutamate (R03243, EC 2.6.1.9). Catalysed by histidinol-phosphate aminotransferase: hisC1 (MMAR_2396), cobC (MMAR_3307), hisC2 (MMAR_5326).
8) L-Histidinol phosphate <=> L-Histidinol. L-Histidinol phosphate + H2O <=> L-Histidinol + Orthophosphate (R03013, EC 3.1.3.15). Catalysed by histidinol-phosphatase: MMAR_1511.
9) L-Histidinol <=> L-Histidinal. L-Histidinol + NAD+ <=> L-Histidinal + NADH + H+ (R03012, EC 1.1.1.23). Catalysed by histidinol dehydrogenase: hisD (MMAR_2395).
10) L-Histidinal <=> L-Histidine. L-Histidinal + H2O + NAD+ <=> L-Histidine + NADH + H+ (R01163, EC 1.1.1.23). Catalysed by histidinol dehydrogenase: hisD.

## Reaction sequence 3
1) D-Glyceraldehyde 3-phosphate + Pyruvate <=> 1-Deoxy-D-xylulose 5-phosphate. Pyruvate + D-Glyceraldehyde 3-phosphate <=> 1-Deoxy-D-xylulose 5-phosphate + CO2 (R05636, EC 2.2.1.7). Catalysed by 1-deoxy-D-xylulose-5-phosphate synthase: dxs2 (MMAR_0276), dxs1 (MMAR_2032).
2) 1-Deoxy-D-xylulose 5-phosphate <=> 2-C-Methyl-D-erythritol 4-phosphate. 2-C-Methyl-D-erythritol 4-phosphate + NADP+ <=> 1-Deoxy-D-xylulose 5-phosphate + NADPH + H+ (R05688, EC 1.1.1.267). Catalysed by 1-deoxy-D-xylulose-5-phosphate reductoisomerase: dxr (MMAR_1836).
3) 2-C-Methyl-D-erythritol 4-phosphate <=> 4-(Cytidine 5'-diphospho)-2-C-methyl-D-erythritol. 2-C-Methyl-D-erythritol 4-phosphate + CTP <=> 4-(Cytidine 5'-diphospho)-2-C-methyl-D-erythritol + Diphosphate (R05633, EC 2.7.7.60). Catalysed by 2-C-methyl-D-erythritol 4-phosphate cytidylyltransferase: ispD (MMAR_5082).
4) 4-(Cytidine 5'-diphospho)-2-C-methyl-D-erythritol <=> 2-Phospho-4-(cytidine 5'-diphospho)-2-C-methyl-D-erythritol. 4-(Cytidine 5'-diphospho)-2-C-methyl-D-erythritol + ATP <=> 2-Phospho-4-(cytidine 5'-diphospho)-2-C-methyl-D-erythritol + ADP (R05634, EC 2.7.1.148). Catalysed by 4-diphosphocytidyl-2-C-methyl-D-erythritol kinase: ispE (MMAR_4477).
5) 2-Phospho-4-(cytidine 5'-diphospho)-2-C-methyl-D-erythritol <=> 2-C-Methyl-D-erythritol 2,4-cyclodiphosphate. 2-Phospho-4-(cytidine 5'-diphospho)-2-C-methyl-D-erythritol <=> 2-C-Methyl-D-erythritol 2,4-cyclodiphosphate + CMP (R05637, EC 4.6.1.12). Catalysed by 2-C-methyl-D-erythritol 2,4-cyclodiphosphate synthase: ispF (MMAR_5081).
6) 2-C-Methyl-D-erythritol 2,4-cyclodiphosphate <=> 1-Hydroxy-2-methyl-2-butenyl 4-diphosphate. 2-C-Methyl-D-erythritol 2,4-cyclodiphosphate + 2 Reduced ferredoxin <=> 1-Hydroxy-2-methyl-2-butenyl 4-diphosphate + H2O + 2 Oxidized ferredoxin (R08689, EC 1.17.7.1). Catalysed by (E)-4-hydroxy-3-methylbut-2-enyl-diphosphate synthase: gcpE_2 (MMAR_0275), ispG (MMAR_1838). Alternatively: 1-Hydroxy-2-methyl-2-butenyl 4-diphosphate + H2O + Oxidized flavodoxin <=> 2-C-Methyl-D-erythritol 2,4-cyclodiphosphate + Reduced flavodoxin (R10859, EC 1.17.7.3). Catalysed by (E)-4-hydroxy-3-methylbut-2-enyl-diphosphate synthase: gcpE_2, ispG.
7) 1-Hydroxy-2-methyl-2-butenyl 4-diphosphate <=> Isopentenyl diphosphate. 1-Hydroxy-2-methyl-2-butenyl 4-diphosphate + 2 Reduced ferredoxin + 2 H+ <=> Isopentenyl diphosphate + 2 Oxidized ferredoxin + H2O (R05884, EC 1.17.7.4). Catalysed by 4-hydroxy-3-methylbut-2-en-1-yl diphosphate reductase: lytB2 (MMAR_0277), ispH (MMAR_4355).
8) Isopentenyl diphosphate <=> Dimethylallyl diphosphate (R01123, EC 5.3.3.2). Catalysed by isopentenyl-diphosphate Delta-isomerase: idi (MMAR_3218), idi2 (MMAR_4812).

## Reaction sequence 4
1) L-Glutamyl-tRNA(Glu) <=> (S)-4-Amino-5-oxopentanoate. L-Glutamyl-tRNA(Glu) + NADPH + H+ <=> (S)-4-Amino-5-oxopentanoate + tRNA(Glu) + NADP+ (R04109, EC 1.2.1.70). Catalysed by glutamyl-tRNA reductase: hemA (MMAR_0842).
2) (S)-4-Amino-5-oxopentanoate <=> 5-Aminolevulinate. 5-Aminolevulinate <=> (S)-4-Amino-5-oxopentanoate (R02272, EC 5.4.3.8). Catalysed by glutamate-1-semialdehyde 2,1-aminomutase: hemL (MMAR_0870).
3) 5-Aminolevulinate <=> Porphobilinogen. 2 5-Aminolevulinate <=> Porphobilinogen + 2 H2O (R00036, EC 4.2.1.24). Catalysed by porphobilinogen synthase: hemB (MMAR_0845).
4) Porphobilinogen <=> Hydroxymethylbilane. 4 Porphobilinogen + H2O <=> Hydroxymethylbilane + 4 Ammonia (R00084, EC 2.5.1.61). Catalysed by hydroxymethylbilane synthase: hemC (MMAR_0843).
5) Hydroxymethylbilane <=> Uroporphyrinogen III. Hydroxymethylbilane <=> Uroporphyrinogen III + H2O (R03165, EC 4.2.1.75). Catalysed by uroporphyrinogen-III synthase: MMAR_0520; uroporphyrinogen III methyltransferase / synthase: hemD (MMAR_0844).
6) Uroporphyrinogen III <=> Precorrin 2. 2 S-Adenosyl-L-methionine + Uroporphyrinogen III <=> 2 S-Adenosyl-L-homocysteine + Precorrin 2 (R03194, EC 2.1.1.107). Catalysed by uroporphyrin-III C-methyltransferase / precorrin-2 dehydrogenase / sirohydrochlorin ferrochelatase: cysG (MMAR_1886); uroporphyrinogen III methyltransferase / synthase: hemD.
7) Precorrin 2 <=> Sirohydrochlorin. Precorrin 2 + NAD+ <=> Sirohydrochlorin + NADH + H+ (R03947, EC 1.3.1.76). Catalysed by uroporphyrin-III C-methyltransferase / precorrin-2 dehydrogenase / sirohydrochlorin ferrochelatase: cysG.
8) Sirohydrochlorin <=> Siroheme. Siroheme + 2 H+ <=> Fe2+ + Sirohydrochlorin (R02864, EC 4.99.1.4). Catalysed by uroporphyrin-III C-methyltransferase / precorrin-2 dehydrogenase / sirohydrochlorin ferrochelatase: cysG.

## Reaction sequence 5
1) Acetyl-CoA <=> Acetoacetyl-CoA. 2 Acetyl-CoA <=> CoA + Acetoacetyl-CoA (R00238, EC 2.3.1.16, 2.3.1.9). Catalysed by acetyl-CoA C-acetyltransferase: fadA2 (MMAR_0504), MMAR_2746, MMAR_4032, fadA4 (MMAR_4075), fadA3 (MMAR_4393), MMAR_4547, MMAR_4613, fadA (MMAR_4677), MMAR_4788, ltp3 (MMAR_5008), fadA5 (MMAR_5033), fadA6_1 (MMAR_5045); acetyl-CoA acyltransferase: fadA5 (MMAR_5033), fadA6_1 (MMAR_5045), ltp1_1 (MMAR_0142), fadA6_4 (MMAR_1317), ltp1 (MMAR_1918), fadA6_3 (MMAR_4318), fadA6_2 (MMAR_4740).
2) Acetoacetyl-CoA + Acetyl-CoA <=> (S)-3-Hydroxy-3-methylglutaryl-CoA. (S)-3-Hydroxy-3-methylglutaryl-CoA + CoA <=> Acetyl-CoA + H2O + Acetoacetyl-CoA (R01978, EC 2.3.3.10). Catalysed by hydroxymethylglutaryl-CoA synthase: pksG (MMAR_3213).
3) (S)-3-Hydroxy-3-methylglutaryl-CoA <=> (R)-Mevalonate. (R)-Mevalonate + CoA + 2 NADP+ <=> (S)-3-Hydroxy-3-methylglutaryl-CoA + 2 NADPH + 2 H+ (R02082, EC 1.1.1.34). Catalysed by hydroxymethylglutaryl-CoA reductase (NADPH): MMAR_3214.
4) (R)-Mevalonate <=> (R)-5-Phosphomevalonate. ATP + (R)-Mevalonate <=> ADP + (R)-5-Phosphomevalonate (R02245, EC 2.7.1.36). Catalysed by mevalonate kinase: erg12 (MMAR_3217).
5) (R)-5-Phosphomevalonate <=> (R)-5-Diphosphomevalonate. ATP + (R)-5-Phosphomevalonate <=> ADP + (R)-5-Diphosphomevalonate (R03245, EC 2.7.4.2). Catalysed by phosphomevalonate kinase: MMAR_3215.
6) (R)-5-Diphosphomevalonate <=> Isopentenyl diphosphate. ATP + (R)-5-Diphosphomevalonate <=> ADP + Orthophosphate + Isopentenyl diphosphate + CO2 (R01121, EC 4.1.1.33). Catalysed by diphosphomevalonate decarboxylase: MMAR_3216.
7) Isopentenyl diphosphate <=> Dimethylallyl diphosphate. Reaction R01123 (idi, idi2), as in step 8 of reaction sequence 3.

## Reaction sequence 6
1) Acetyl-CoA + Oxaloacetate <=> Citrate. Citrate + CoA <=> Acetyl-CoA + H2O + Oxaloacetate (R00351, EC 2.3.3.1, 2.3.3.5). Catalysed by citrate synthase: gltA2 (MMAR_4640), citA (MMAR_4643); 2-methylcitrate synthase: gltA1 (MMAR_1381).
2) Citrate <=> cis-Aconitate. Citrate <=> cis-Aconitate + H2O (R01325, EC 4.2.1.3). Catalysed by aconitate hydratase A / 2-methylisocitrate dehydratase: acn (MMAR_2282).
3) cis-Aconitate <=> Isocitrate. Isocitrate <=> cis-Aconitate + H2O (R01900, EC 4.2.1.3). Catalysed by aconitate hydratase A / 2-methylisocitrate dehydratase: acn.
4) Isocitrate <=> Glyoxylate. Isocitrate <=> Succinate + Glyoxylate (R00479, EC 4.1.3.1). Catalysed by isocitrate/methylisocitrate lyase: icl (MMAR_0792), aceAb (MMAR_2821).
5) Acetyl-CoA + Glyoxylate <=> (S)-Malate. (S)-Malate + CoA <=> Acetyl-CoA + H2O + Glyoxylate (R00472, EC 2.3.3.9). Catalysed by malate synthase: glcB (MMAR_2713).
6) (S)-Malate <=> Oxaloacetate. (S)-Malate + NAD+ <=> Oxaloacetate + NADH + H+ (R00342, EC 1.1.1.37). Catalysed by malate dehydrogenase: mdh (MMAR_4198).

## Reaction sequence 7
1) L-Aspartate <=> 4-Phospho-L-aspartate. ATP + L-Aspartate <=> ADP + 4-Phospho-L-aspartate (R00480, EC 2.7.2.4). Catalysed by aspartate kinase: ask (MMAR_5222).
2) 4-Phospho-L-aspartate <=> L-Aspartate 4-semialdehyde. L-Aspartate 4-semialdehyde + Orthophosphate + NADP+ <=> 4-Phospho-L-aspartate + NADPH + H+ (R02291, EC 1.2.1.11). Catalysed by aspartate-semialdehyde dehydrogenase: asd (MMAR_5221).
3) L-Aspartate 4-semialdehyde <=> L-Homoserine. L-Homoserine + NAD+ <=> L-Aspartate 4-semialdehyde + NADH + H+ (R01773, EC 1.1.1.3). Catalysed by homoserine dehydrogenase: thrA (MMAR_4103). Alternatively: L-Homoserine + NADP+ <=> L-Aspartate 4-semialdehyde + NADPH + H+ (R01775, EC 1.1.1.3). Catalysed by homoserine dehydrogenase: thrA.
4) L-Homoserine <=> O-Phospho-L-homoserine. ATP + L-Homoserine <=> ADP + O-Phospho-L-homoserine (R01771, EC 2.7.1.39). Catalysed by homoserine kinase: thrB (MMAR_4101).
5) O-Phospho-L-homoserine <=> L-Threonine. O-Phospho-L-homoserine + H2O <=> L-Threonine + Orthophosphate (R01466, EC 4.2.3.1). Catalysed by threonine synthase: thrC (MMAR_4102).

## Reaction sequence 8 (genes listed for only part of it)
1) Geranylgeranyl diphosphate <=> Prephytoene diphosphate. 2 Geranylgeranyl diphosphate <=> Diphosphate + Prephytoene diphosphate (R02065, EC 2.5.1.32). Catalysed by 15-cis-phytoene synthase: crtB (MMAR_4807).
2) Prephytoene diphosphate <=> 15-cis-Phytoene. Prephytoene diphosphate <=> Diphosphate + 15-cis-Phytoene (R04218, EC 2.5.1.32). Catalysed by 15-cis-phytoene synthase: crtB.
3) 15-cis-Phytoene <=> 15,9'-dicis-Phytofluene. Reaction R09653. No gene is listed for this step.
4) 15,9'-dicis-Phytofluene <=> 9,15,9'-tricis-zeta-Carotene. Reaction R09654. No gene is listed for this step.
5) 9,15,9'-tricis-zeta-Carotene <=> 9,9'-dicis-zeta-Carotene. Reaction R09655. No gene is listed for this step.
6) 9,9'-dicis-zeta-Carotene <=> 7,9,9'-tricis-Neurosporene. Reaction R09656. No gene is listed for this step.
7) 7,9,9'-tricis-Neurosporene <=> 7,9,7',9'-tetracis-Lycopene. Reaction R09658. No gene is listed for this step.
8) 7,9,7',9'-tetracis-Lycopene <=> Lycopene. Reaction R07512. No gene is listed for this step.
9) From the product of step 2: 15-cis-Phytoene <=> all-trans-Phytofluene. 15-cis-Phytoene + Acceptor <=> all-trans-Phytofluene + Reduced acceptor (R09692, EC 1.3.99.28, 1.3.99.29, 1.3.99.31). Catalysed by phytoene desaturase: crtI (MMAR_4806).
10) all-trans-Phytofluene <=> all-trans-zeta-Carotene. all-trans-Phytofluene + Acceptor <=> all-trans-zeta-Carotene + Reduced acceptor (R04787, EC 1.3.99.28, 1.3.99.29, 1.3.99.31). Catalysed by phytoene desaturase: crtI.
11) all-trans-zeta-Carotene <=> all-trans-Neurosporene. all-trans-zeta-Carotene + Reduced acceptor + Oxygen <=> all-trans-Neurosporene + 2 H2O + Acceptor (R04798, EC 1.3.99.26, 1.3.99.28, 1.3.99.31). Catalysed by phytoene desaturase: crtI.
12) all-trans-Neurosporene <=> Lycopene. all-trans-Neurosporene + Reduced acceptor + Oxygen <=> Lycopene + Acceptor + 2 H2O (R04800, EC 1.3.99.26, 1.3.99.31). Catalysed by phytoene desaturase: crtI.

## Reaction sequence 9
1) Ammonia <=> L-Glutamine. ATP + L-Glutamate + Ammonia <=> ADP + Orthophosphate + L-Glutamine (R00253, EC 6.3.1.2). Catalysed by glutamine synthetase: glnA3 (MMAR_2763), glnA1 (MMAR_3289), glnA2 (MMAR_3294), MMAR_3549.
2) L-Glutamine <=> Carbamoyl phosphate. 2 ATP + L-Glutamine + HCO3- + H2O <=> 2 ADP + Orthophosphate + L-Glutamate + Carbamoyl phosphate (R00575, EC 6.3.5.5). Catalysed by carbamoyl-phosphate synthase large subunit: carB (MMAR_2199); carbamoyl-phosphate synthase small subunit: carA (MMAR_2198).
3) Carbamoyl phosphate <=> L-Citrulline. Carbamoyl phosphate + L-Ornithine <=> Orthophosphate + L-Citrulline (R01398, EC 2.1.3.3). Catalysed by ornithine carbamoyltransferase: argF (MMAR_2466).
4) L-Citrulline <=> N-(L-Arginino)succinate. ATP + L-Citrulline + L-Aspartate <=> AMP + Diphosphate + N-(L-Arginino)succinate (R01954, EC 6.3.4.5). Catalysed by argininosuccinate synthase: argG (MMAR_2468).
5) N-(L-Arginino)succinate <=> L-Arginine. N-(L-Arginino)succinate <=> Fumarate + L-Arginine (R01086, EC 4.3.2.1). Catalysed by argininosuccinate lyase: argH (MMAR_2469).
6) L-Arginine <=> CO2 + Ammonia. L-Arginine + 2 H2O <=> L-Ornithine + CO2 + 2 Ammonia (R13308, EC 3.5.3.27). Catalysed by arginine dihydrolase: MMAR_3623.

## Reaction sequence 10
1) L-Valine <=> 3-Methyl-2-oxobutanoic acid. Reaction R01214 (ilvE), as in step 5 of reaction sequence 1.
2) 3-Methyl-2-oxobutanoic acid <=> 2-Dehydropantoate. 5,10-Methylenetetrahydrofolate + 3-Methyl-2-oxobutanoic acid + H2O <=> Tetrahydrofolate + 2-Dehydropantoate (R01226, EC 2.1.2.11). Catalysed by 3-methyl-2-oxobutanoate hydroxymethyltransferase: panB (MMAR_3299).
3) 2-Dehydropantoate <=> (R)-Pantoate. (R)-Pantoate + NADP+ <=> 2-Dehydropantoate + NADPH + H+ (R02472, EC 1.1.1.169). Catalysed by 2-dehydropantoate 2-reductase: apbA (MMAR_0863), apbA_1 (MMAR_2157).
4) New starting compound: L-Aspartate <=> beta-Alanine. L-Aspartate <=> beta-Alanine + CO2 (R00489, EC 4.1.1.11, 4.1.1.15). Catalysed by aspartate 1-decarboxylase: panD_1 (MMAR_0693), panD_2 (MMAR_3177), panD (MMAR_5104); glutamate decarboxylase: gadB (MMAR_1118).
5) (R)-Pantoate + beta-Alanine <=> Pantothenate. ATP + (R)-Pantoate + beta-Alanine <=> AMP + Diphosphate + Pantothenate (R02473, EC 6.3.2.1). Catalysed by pantoate--beta-alanine ligase: panC (MMAR_5105).

## Reaction sequence 11
1) 3-Methyl-2-oxobutanoic acid + Acetyl-CoA <=> alpha-Isopropylmalate. alpha-Isopropylmalate + CoA <=> Acetyl-CoA + 3-Methyl-2-oxobutanoic acid + H2O (R01213, EC 2.3.3.13). Catalysed by 2-isopropylmalate synthase: leuA (MMAR_5225).
2) alpha-Isopropylmalate <=> (2R,3S)-3-Isopropylmalate. alpha-Isopropylmalate <=> 2-Isopropylmaleate + H2O (R03968, EC 4.2.1.33). Catalysed by 3-isopropylmalate/(R)-2-methylmalate dehydratase large subunit: leuC (MMAR_1726); 3-isopropylmalate/(R)-2-methylmalate dehydratase small subunit: leuD (MMAR_1727). Then: (2R,3S)-3-Isopropylmalate <=> 2-Isopropylmaleate + H2O (R04001, EC 4.2.1.33). Catalysed by 3-isopropylmalate/(R)-2-methylmalate dehydratase large subunit: leuC; 3-isopropylmalate/(R)-2-methylmalate dehydratase small subunit: leuD.
3) (2R,3S)-3-Isopropylmalate => 4-Methyl-2-oxopentanoate. (2R,3S)-3-Isopropylmalate + NAD+ <=> (2S)-2-Isopropyl-3-oxosuccinate + NADH + H+ (R04426, EC 1.1.1.85). Catalysed by 3-isopropylmalate dehydrogenase: leuB (MMAR_1716). Then: 4-Methyl-2-oxopentanoate + CO2 <=> (2S)-2-Isopropyl-3-oxosuccinate (R01652). Non-enzymatic.

## Reaction sequence 12
1) D-Glucose 1-phosphate <=> dTDP-glucose. dTTP + D-Glucose 1-phosphate <=> Diphosphate + dTDP-glucose (R02328, EC 2.7.7.24). Catalysed by glucose-1-phosphate thymidylyltransferase: rmlA (MMAR_0606).
2) dTDP-glucose <=> dTDP-4-oxo-6-deoxy-D-glucose. dTDP-glucose <=> dTDP-4-oxo-6-deoxy-D-glucose + H2O (R06513, EC 4.2.1.46). Catalysed by dTDP-glucose 4,6-dehydratase: rmlB (MMAR_1082), rmlB_1 (MMAR_5346).
3) dTDP-4-oxo-6-deoxy-D-glucose <=> dTDP-4-dehydro-beta-L-rhamnose (R06514, EC 5.1.3.13). Catalysed by dTDP-4-dehydrorhamnose 3,5-epimerase: rmlC (MMAR_1081).
4) dTDP-4-dehydro-beta-L-rhamnose <=> dTDP-L-rhamnose. dTDP-L-rhamnose + NADP+ <=> dTDP-4-dehydro-beta-L-rhamnose + NADPH + H+ (R02777, EC 1.1.1.133). Catalysed by dTDP-4-dehydrorhamnose reductase: rmlD (MMAR_1275).

## Reaction sequence 13
1) Dimethylallyl diphosphate + Isopentenyl diphosphate <=> Geranyl diphosphate. Dimethylallyl diphosphate + Isopentenyl diphosphate <=> Diphosphate + Geranyl diphosphate (R01658, EC 2.5.1.1). Catalysed by geranylgeranyl diphosphate synthase, type I: idsB_3 (MMAR_0282), idsB (MMAR_2564), idsA2 (MMAR_3208), idsB_2 (MMAR_3212), idsB_1 (MMAR_3219), crtE (MMAR_4805), idsA1 (MMAR_5095).
2) Geranyl diphosphate + Isopentenyl diphosphate <=> trans,trans-Farnesyl diphosphate. Geranyl diphosphate + Isopentenyl diphosphate <=> Diphosphate + trans,trans-Farnesyl diphosphate (R02003, EC 2.5.1.10). Catalysed by geranylgeranyl diphosphate synthase, type I: idsB_3, idsB, idsA2, idsB_2, idsB_1, crtE, idsA1.
3) trans,trans-Farnesyl diphosphate + Isopentenyl diphosphate <=> Geranylgeranyl diphosphate. trans,trans-Farnesyl diphosphate + Isopentenyl diphosphate <=> Diphosphate + Geranylgeranyl diphosphate (R02061, EC 2.5.1.29). Catalysed by geranylgeranyl diphosphate synthase, type I: idsB_3, idsB, idsA2, idsB_2, idsB_1, crtE, idsA1.

## Reaction sequence 14
1) L-Glutamate + L-Cysteine => gamma-L-Glutamyl-L-cysteine. ATP + L-Glutamate + L-Cysteine <=> ADP + Orthophosphate + gamma-L-Glutamyl-L-cysteine (R00894, EC 6.3.2.2). Catalysed by glutamate---cysteine ligase: gshA (MMAR_5215).
2) New starting compound: L-Histidine => Hercynine. L-Histidine + 3 S-Adenosyl-L-methionine + H+ <=> Hercynine + 3 S-Adenosyl-L-homocysteine (R01169, EC 2.1.1.44). Catalysed by L-histidine Nalpha-methyltransferase: MMAR_5212.
3) gamma-L-Glutamyl-L-cysteine + Hercynine => gamma-L-Glutamyl-S-(hercyn-2-yl)-L-cysteine S-oxide. Hercynine + gamma-L-Glutamyl-L-cysteine + Oxygen <=> gamma-L-Glutamyl-S-(hercyn-2-yl)-L-cysteine S-oxide + H2O (R11013, EC 1.14.99.50). Catalysed by gamma-glutamyl hercynylcysteine S-oxide synthase: MMAR_5214.
4) gamma-L-Glutamyl-S-(hercyn-2-yl)-L-cysteine S-oxide => S-(Hercyn-2-yl)-L-cysteine S-oxide. gamma-L-Glutamyl-S-(hercyn-2-yl)-L-cysteine S-oxide + H2O <=> S-(Hercyn-2-yl)-L-cysteine S-oxide + L-Glutamate (R11021, EC 3.5.1.118). Catalysed by gamma-glutamyl hercynylcysteine S-oxide hydrolase: MMAR_5213.
5) S-(Hercyn-2-yl)-L-cysteine S-oxide => Ergothioneine. S-(Hercyn-2-yl)-L-cysteine S-oxide + Reduced acceptor <=> Ergothioneine + Pyruvate + Ammonia + Acceptor (R11023, EC 4.4.1.36). Catalysed by hercynylcysteine S-oxide lyase: csdB (MMAR_5211).

## Reaction sequence 15
1) L-Serine <=> O-Acetyl-L-serine. L-Serine + Acetyl-CoA <=> O-Acetyl-L-serine + CoA (R00586, EC 2.3.1.30). Catalysed by serine O-acetyltransferase: cysE (MMAR_3646), cysE_1 (MMAR_4484).
2) O-Acetyl-L-serine + Hydrogen sulfide <=> L-Cysteine. O-Acetyl-L-serine + Hydrogen sulfide <=> L-Cysteine + Acetate (R00897, EC 2.5.1.47). Catalysed by cysteine synthase: cysK1 (MMAR_3645), cysK (MMAR_5173).

## Reaction sequence 16 (genes listed for only part of it)
1) L-Glutamate <=> L-Glutamyl-tRNA(Glu). tRNA(Glu) + L-Glutamate + ATP <=> L-Glutamyl-tRNA(Glu) + Diphosphate + AMP (R05578, EC 6.1.1.17). Catalysed by glutamyl-tRNA synthetase: gltS (MMAR_1719).
2) L-Glutamyl-tRNA(Glu) <=> (S)-4-Amino-5-oxopentanoate. Reaction R04109 (hemA), as in step 1 of reaction sequence 4.
3) (S)-4-Amino-5-oxopentanoate <=> 5-Aminolevulinate. Reaction R02272 (hemL), as in step 2 of reaction sequence 4.
4) 5-Aminolevulinate <=> Porphobilinogen. Reaction R00036 (hemB), as in step 3 of reaction sequence 4.
5) Porphobilinogen <=> Hydroxymethylbilane. Reaction R00084 (hemC), as in step 4 of reaction sequence 4.
6) Hydroxymethylbilane <=> Uroporphyrinogen III. Reaction R03165 (MMAR_0520, hemD), as in step 5 of reaction sequence 4.
7) Uroporphyrinogen III <=> Coproporphyrinogen III. Uroporphyrinogen III <=> Coproporphyrinogen III + 4 CO2 (R03197, EC 4.1.1.37). Catalysed by uroporphyrinogen decarboxylase: hemE (MMAR_2038).
8) Coproporphyrinogen III <=> Protoporphyrinogen IX. Reaction R03220 or R06895. No gene is listed for this step.
9) Protoporphyrinogen IX <=> Protoporphyrin. Protoporphyrinogen IX + 3 Oxygen <=> Protoporphyrin + 3 Hydrogen peroxide (R03222, EC 1.3.3.4). Catalysed by protoporphyrinogen/coproporphyrinogen III oxidase: hemY (MMAR_2039).
10) Protoporphyrin <=> Heme. Protoporphyrin + Fe2+ <=> Heme + 2 H+ (R00310, EC 4.98.1.1). Catalysed by protoporphyrin/coproporphyrin ferrochelatase: hemZ (MMAR_2291).

## Reaction sequence 17 (genes listed for only part of it)
1) GTP <=> 2,5-Diamino-6-(5-phospho-D-ribosylamino)pyrimidin-4(3H)-one. GTP + 4 H2O <=> Formate + 2,5-Diamino-6-(5-phospho-D-ribosylamino)pyrimidin-4(3H)-one + 2 Orthophosphate (R00425, EC 3.5.4.25). Catalysed by 3,4-dihydroxy 2-butanone 4-phosphate synthase / GTP cyclohydrolase II: ribA2 (MMAR_2222), ribA1 (MMAR_2868).
2) 2,5-Diamino-6-(5-phospho-D-ribosylamino)pyrimidin-4(3H)-one <=> 5-Amino-6-(5'-phosphoribosylamino)uracil. 2,5-Diamino-6-(5-phospho-D-ribosylamino)pyrimidin-4(3H)-one + H2O <=> 5-Amino-6-(5'-phosphoribosylamino)uracil + Ammonia (R03459, EC 3.5.4.26). Catalysed by diaminohydroxyphosphoribosylaminopyrimidine deaminase / 5-amino-6-(5-phosphoribosylamino)uracil reductase: ribG (MMAR_2218).
3) 5-Amino-6-(5'-phosphoribosylamino)uracil <=> 5-Amino-6-(5'-phospho-D-ribitylamino)uracil. 5-Amino-6-(5'-phospho-D-ribitylamino)uracil + NADP+ <=> 5-Amino-6-(5'-phosphoribosylamino)uracil + NADPH + H+ (R03458, EC 1.1.1.193). Catalysed by diaminohydroxyphosphoribosylaminopyrimidine deaminase / 5-amino-6-(5-phosphoribosylamino)uracil reductase: ribG.
4) 5-Amino-6-(5'-phospho-D-ribitylamino)uracil <=> 5-Amino-6-(1-D-ribitylamino)uracil. Reaction R07280. No gene is listed for this step.
5) New starting compound: D-Ribulose 5-phosphate <=> L-3,4-Dihydroxybutan-2-one 4-phosphate. D-Ribulose 5-phosphate <=> L-3,4-Dihydroxybutan-2-one 4-phosphate + Formate (R07281, EC 4.1.99.12). Catalysed by 3,4-dihydroxy 2-butanone 4-phosphate synthase / GTP cyclohydrolase II: ribA2, ribA1.
6) 5-Amino-6-(1-D-ribitylamino)uracil + L-3,4-Dihydroxybutan-2-one 4-phosphate <=> 6,7-Dimethyl-8-(D-ribityl)lumazine. 5-Amino-6-(1-D-ribitylamino)uracil + L-3,4-Dihydroxybutan-2-one 4-phosphate <=> 6,7-Dimethyl-8-(D-ribityl)lumazine + 2 H2O + Orthophosphate (R04457, EC 2.5.1.78). Catalysed by 6,7-dimethyl-8-ribityllumazine synthase: ribH (MMAR_2223).
7) 6,7-Dimethyl-8-(D-ribityl)lumazine <=> Riboflavin. 2 6,7-Dimethyl-8-(D-ribityl)lumazine <=> Riboflavin + 5-Amino-6-(1-D-ribitylamino)uracil (R00066, EC 2.5.1.9). Catalysed by riboflavin synthase: ribC (MMAR_2221).
8) Riboflavin <=> FMN. ATP + Riboflavin <=> ADP + FMN (R00549, EC 2.7.1.26). Catalysed by riboflavin kinase / FMN adenylyltransferase: ribF (MMAR_1921).
9) FMN <=> FAD. ATP + FMN <=> Diphosphate + FAD (R00161, EC 2.7.7.2). Catalysed by riboflavin kinase / FMN adenylyltransferase: ribF.

## Reaction sequence 18 (genes listed for only part of it)
1) Chorismate <=> Isochorismate (R01717, EC 5.4.4.2). Catalysed by isochorismate synthase: entC (MMAR_1342).
2) Isochorismate <=> 2-Succinyl-5-enolpyruvyl-6-hydroxy-3-cyclohexene-1-carboxylate. Isochorismate + 2-Oxoglutarate <=> 2-Succinyl-5-enolpyruvyl-6-hydroxy-3-cyclohexene-1-carboxylate + CO2 (R08165, EC 2.2.1.9). Catalysed by 2-succinyl-5-enolpyruvyl-6-hydroxy-3-cyclohexene-1-carboxylate synthase: menD (MMAR_0901).
3) 2-Succinyl-5-enolpyruvyl-6-hydroxy-3-cyclohexene-1-carboxylate <=> (1R,6R)-6-Hydroxy-2-succinylcyclohexa-2,4-diene-1-carboxylate. Reaction R08166. No gene is listed for this step.
4) (1R,6R)-6-Hydroxy-2-succinylcyclohexa-2,4-diene-1-carboxylate <=> 2-Succinylbenzoate. 2-Succinylbenzoate + H2O <=> (1R,6R)-6-Hydroxy-2-succinylcyclohexa-2,4-diene-1-carboxylate (R04031, EC 4.2.1.113). Catalysed by o-succinylbenzoate synthase: menC (MMAR_0899).
5) 2-Succinylbenzoate <=> 2-Succinylbenzoyl-CoA. ATP + 2-Succinylbenzoate + CoA <=> AMP + Diphosphate + 2-Succinylbenzoyl-CoA (R04030, EC 6.2.1.26). Catalysed by o-succinylbenzoate---CoA ligase: menE (MMAR_0888).
6) 2-Succinylbenzoyl-CoA <=> 1,4-Dihydroxy-2-naphthoyl-CoA. 2-Succinylbenzoyl-CoA <=> 1,4-Dihydroxy-2-naphthoyl-CoA + H2O (R07263, EC 4.1.3.36). Catalysed by naphthoate synthase: menB (MMAR_0895).
7) 1,4-Dihydroxy-2-naphthoyl-CoA <=> 1,4-Dihydroxy-2-naphthoate. 1,4-Dihydroxy-2-naphthoyl-CoA + H2O <=> 1,4-Dihydroxy-2-naphthoate + CoA (R07262, EC 3.1.2.28). Catalysed by 1,4-dihydroxy-2-naphthoyl-CoA hydrolase: MMAR_2721.
8) 1,4-Dihydroxy-2-naphthoate + all-trans-Polyprenyl diphosphate <=> Demethylmenaquinol. all-trans-Polyprenyl diphosphate + 1,4-Dihydroxy-2-naphthoate <=> Demethylmenaquinol + Diphosphate + CO2 (R10757, EC 2.5.1.74). Catalysed by 1,4-dihydroxy-2-naphthoate polyprenyltransferase: menA (MMAR_0880).
9) Demethylmenaquinol <=> Menaquinol. Demethylmenaquinol + S-Adenosyl-L-methionine <=> Menaquinol + S-Adenosyl-L-homocysteine (R09736, EC 2.1.1.163). Catalysed by demethylmenaquinone methyltransferase / 2-methoxy-6-polyprenyl-1,4-benzoquinol methylase: menH (MMAR_0907).

## Reaction sequence 19 (genes listed for only part of it)
1) L-Aspartate <=> 4-Phospho-L-aspartate. Reaction R00480 (ask), as in step 1 of reaction sequence 7.
2) 4-Phospho-L-aspartate <=> L-Aspartate 4-semialdehyde. Reaction R02291 (asd), as in step 2 of reaction sequence 7.
3) L-Aspartate 4-semialdehyde <=> (2S,4S)-4-Hydroxy-2,3,4,5-tetrahydrodipicolinate. L-Aspartate 4-semialdehyde + Pyruvate <=> (2S,4S)-4-Hydroxy-2,3,4,5-tetrahydrodipicolinate + H2O (R10147, EC 4.3.3.7). Catalysed by 4-hydroxy-tetrahydrodipicolinate synthase: dapA (MMAR_1962), dapA_1 (MMAR_2154).
4) (2S,4S)-4-Hydroxy-2,3,4,5-tetrahydrodipicolinate <=> 2,3,4,5-Tetrahydrodipicolinate. 2,3,4,5-Tetrahydrodipicolinate + NAD+ + H2O <=> (2S,4S)-4-Hydroxy-2,3,4,5-tetrahydrodipicolinate + NADH + H+ (R04198, EC 1.17.1.8). Catalysed by 4-hydroxy-tetrahydrodipicolinate reductase: MMAR_1936, dapB (MMAR_1938). Alternatively: 2,3,4,5-Tetrahydrodipicolinate + NADP+ + H2O <=> (2S,4S)-4-Hydroxy-2,3,4,5-tetrahydrodipicolinate + NADPH + H+ (R04199, EC 1.17.1.8). Catalysed by 4-hydroxy-tetrahydrodipicolinate reductase: MMAR_1936, dapB.
5) 2,3,4,5-Tetrahydrodipicolinate <=> LL-2,6-Diaminoheptanedioate. Reaction R07613. No gene is listed for this step.
6) LL-2,6-Diaminoheptanedioate <=> meso-2,6-Diaminoheptanedioate (R02735, EC 5.1.1.7). Catalysed by diaminopimelate epimerase: dapF (MMAR_1987).
7) meso-2,6-Diaminoheptanedioate <=> L-Lysine. meso-2,6-Diaminoheptanedioate <=> L-Lysine + CO2 (R00451, EC 4.1.1.20). Catalysed by diaminopimelate decarboxylase: lysA (MMAR_4104).

## Reaction sequence 20 (genes listed for only part of it)
1) Phosphoenolpyruvate + D-Erythrose 4-phosphate <=> 2-Dehydro-3-deoxy-D-arabino-heptonate 7-phosphate. Phosphoenolpyruvate + D-Erythrose 4-phosphate + H2O <=> 2-Dehydro-3-deoxy-D-arabino-heptonate 7-phosphate + Orthophosphate (R01826, EC 2.5.1.54). Catalysed by 3-deoxy-7-phosphoheptulonate synthase: aroG_1 (MMAR_1854), aroG (MMAR_3222).
2) 2-Dehydro-3-deoxy-D-arabino-heptonate 7-phosphate <=> 3-Dehydroquinate. 2-Dehydro-3-deoxy-D-arabino-heptonate 7-phosphate <=> 3-Dehydroquinate + Orthophosphate (R03083, EC 4.2.3.4). Catalysed by 3-dehydroquinate synthase: aroB (MMAR_2177), aroB_2 (MMAR_2329).
3) 3-Dehydroquinate <=> 3-Dehydroshikimate. 3-Dehydroquinate <=> 3-Dehydroshikimate + H2O (R03084, EC 4.2.1.10). Catalysed by 3-dehydroquinate dehydratase II: aroD (MMAR_2178).
4) 3-Dehydroshikimate <=> Shikimate. Reaction R02413. No gene is listed for this step.
5) Shikimate <=> Shikimate 3-phosphate. ATP + Shikimate <=> ADP + Shikimate 3-phosphate (R02412, EC 2.7.1.71). Catalysed by shikimate kinase: aroK (MMAR_2176).
6) Shikimate 3-phosphate <=> 5-O-(1-Carboxyvinyl)-3-phosphoshikimate. Phosphoenolpyruvate + Shikimate 3-phosphate <=> Orthophosphate + 5-O-(1-Carboxyvinyl)-3-phosphoshikimate (R03460, EC 2.5.1.19). Catalysed by 3-phosphoshikimate 1-carboxyvinyltransferase: aroA (MMAR_1320).
7) 5-O-(1-Carboxyvinyl)-3-phosphoshikimate <=> Chorismate. 5-O-(1-Carboxyvinyl)-3-phosphoshikimate <=> Chorismate + Orthophosphate (R01714, EC 4.2.3.5). Catalysed by chorismate synthase: aroF (MMAR_2175).

## Reaction sequence 21
1) Chorismate <=> Anthranilate. Chorismate + Ammonia <=> Anthranilate + Pyruvate + H2O (R00985, EC 4.1.3.27). Catalysed by anthranilate synthase component I: trpE (MMAR_2411). Alternatively: Chorismate + L-Glutamine <=> Anthranilate + Pyruvate + L-Glutamate (R00986, EC 4.1.3.27). Catalysed by anthranilate synthase component I: trpE.

The pathway described above: Biosynthesis of secondary metabolites - Mycobacterium marinum M
KEGG pathway mmi01110
Class: Pathway map
